One subsystem of bin33.mdl (vicru93/Community-scale-metabolic-modelling-in-AD), a genome-scale metabolic model of an organism or community that the file does not name: 13 reactions and 4 genes.
The model file names no subsystems; reactions are grouped by the subsystem or pathway that their identifiers have in BiGG, VMH, KEGG or MetaCyc, so a group may be only a fragment of its pathway.

- UDP-N-acetylglucosamine + H+ + HMA -> UDP-3-O-(beta-hydroxymyristoyl)-N-acetylglucosamine + ACP in the cytosol. (R)-3-Hydroxytetradecanoly-[acyl-carrier-protein]:UDP-N-acetyl-glucosamine 3-O-(3-hydroxytetradecanoyl)transferase (EC 2.3.1.129), encoded by bin33.fa_assembly.RAST.CDS.68_mRNA and bin33.fa_assembly.RAST.CDS.68.
- H2O + UDP-3-O-(beta-hydroxymyristoyl)-N-acetylglucosamine -> Acetate + UDP-3-O-(beta-hydroxymyristoyl)-D-glucosamine in the cytosol. UDP-3-O-[(3R)-3-hydroxymyristoyl]-N-acetylglucosamine amidohydrolase (EC 3.5.1.108), no gene assigned.
- UDP-3-O-(beta-hydroxymyristoyl)-D-glucosamine + HMA -> UDP-2,3-bis(3-hydroxytetradecanoyl)glucosamine + ACP in the cytosol. (3R)-3-hydroxymyristoyl-[acyl-carrier protein]:UDP-3-O-[(3R)-3-hydroxymyristoyl]-alpha-D-glucosamine N-acetyltransferase (EC 2.3.1.191), no gene assigned.
- UDP-2,3-bis(3-hydroxytetradecanoyl)glucosamine + Lipid X -> UDP + Lipid A disaccharide in the cytosol. UDP-2,3-bis(3-hydroxytetradecanoyl)glucosamine:2,3-bis-(3-hydroxytetradecanoyl)-alpha-D-glucosaminyl-1-phosphate 2,3-bis(3-hydroxytetradecanoyl)-glucosaminyltransferase (EC 2.4.1.182), no gene assigned.
- Lipid A disaccharide + ATP -> Lipid IV(A) + ADP + H+ in the cytosol. ATP:2,3,2',3'-tetrakis(3-hydroxytetradecanoyl)-D-glucosaminyl-beta-D-1,6-glucosaminyl-alpha-phosphate 4-O'-phosphotransferase (EC 2.7.1.130), no gene assigned.
- CMP-KDO + Lipid IV(A) -> CMP + H+ + KDO-lipid IV(A) in the cytosol. CMP-3-deoxy-D-manno-oct-2-ulosonate:lipid IVA 3-deoxy-D-manno-oct-2-ulosonate transferase (EC 2.4.99.12), no gene assigned.
- KDO-lipid IV(A) + CMP-KDO -> CMP + H+ + kdo2-lipid iva in the cytosol. CMP-3-deoxy-D-manno-oct-2-ulosonate:(KDO)-lipid IVA 3-deoxy-D-manno-oct-2-ulosonate transferase (EC 2.4.99.13), no gene assigned.
- kdo2-lipid iva + Dodecanoyl-ACP -> Lauroyl-KDO2-lipid IV(A) + ACP in the cytosol. Endotoxin Synthesis (lauroyl transferase) (EC 2.3.1.-, 2.3.1.241), no gene assigned.
- H2O + UDP-2,3-bis(3-hydroxytetradecanoyl)glucosamine -> 2 H+ + UMP + Lipid X in the cytosol. UDP-2,3-bis[(3R)-3-hydroxymyristoyl]-alpha-D-glucosamine 2,3-bis[(3R)-3-hydroxymyristoyl]-beta-D-glucosaminyl 1-phosphate phosphohydrolase (EC 3.6.1.54), no gene assigned.
- ATP + (5R)-5-[(1R)-1-hydroxy-2-(phosphonatooxy)ethyl]-alpha-D-lyxopyranose <-> ADP + H+ + (5R)-5-[(1R)-1-hydroxy-2-(phosphonatooxy)ethyl]-1-O-phosphonato-alpha-D-lyxopyranose in the cytosol. ATP:D-glycero-alpha-D-manno-heptose 7-phosphate 1-phosphotransferase (EC 2.7.1.168), encoded by bin33.fa_assembly.RAST.CDS.1530_mRNA and bin33.fa_assembly.RAST.CDS.1530.
- H2O + Phosphoenolpyruvate + D-Arabinose5-phosphate -> 3-Deoxy-D-manno-octulosonate8-phosphate + Phosphate in the cytosol. phosphoenolpyruvate:D-arabinose-5-phosphate C-(1-carboxyvinyl)transferase (phosphate-hydrolysing, 2-carboxy-2-oxoethyl-forming) (EC 4.1.2.16, 2.5.1.55), no gene assigned.
- H2O + 3-Deoxy-D-manno-octulosonate8-phosphate -> KDO + Phosphate in the cytosol. 3-Deoxy-D-manno-octulosonate-8-phosphate 8-phosphohydrolase (EC 3.1.3.45), no gene assigned.
- CTP + KDO -> CMP-KDO + PPi + H+ in the cytosol. CTP:3-deoxy-D-manno-octulosonate cytidylyltransferase (EC 2.7.7.38), no gene assigned.

Subsystem: Lipopolysaccharide biosynthesis